# Tyrosine Biosynthesis (PW327302)

Organism: Escherichia coli HS
Category: Metabolic
Propagated by homology from PW000806

## Description
Tyrosine is one of the amino acid used in protein synthesis. The tyrosine biosynthesis pathways is connected with the chorismate biosynthesis pathway. Chorismate biosynthesis produce the chorismate, which can further be converted to prephenate by T-protein. Combined with cofactor, NAD, prephenate has been further converted to 4-Hydroxyphenylpyruvic acid by T-protein with generated NADH and carbon dioxide. Tyrosine aminotransferase catalyzes 4-Hydroxyphenylpyruvic acid to tyrosine, and also converts glutamic acid to oxoglutaric acid. Tyrosine will be further catalyzed into various molecules such as 2-iminoacetate, p-Cresol, 5'Deoxyadenosine and L-Methionine; or it will be exported from cell via the lysine exporter.